Results_151006_Aerobic_0.25_iMM904_NADcorrected_1127_FTHFLm_Rintala_Aerobic_g_m_n_c (tlawrence3/Tasmanian-Devil): Transport
Organism: Saccharomyces cerevisiae S288C
7 reactions.
The model file names no subsystems; reactions are grouped by the subsystem or pathway that their identifiers have in BiGG, VMH, KEGG or MetaCyc, so a group may be only a fragment of its pathway.

reaction | equation | compartment | EC | gene rule | PMID
R_BTDt_RR: R R  butanediol transport | R R 2 3 Butanediol [cytosol] <-> R R 2 3 Butanediol [extracellular space] | several | - | - | -
R_FUMt2r: Fumarate reversible transport via symport | Fumarate [extracellular space] <-> Fumarate [cytosol] | several | - | - | -
R_ID3ACALDt: Indoleacetaldehyde transport  extracellular | Indole 3 acetaldehyde [cytosol] <-> Indole 3 acetaldehyde [extracellular space] | several | - | - | -
R_INSt2: Inosine transport in via proton symport | Inosine [extracellular space] -> Inosine [cytosol] | several | - | - | -
R_MALt2r: L malate reversible transport via proton symport | L_Malate [extracellular space] <-> L_Malate [cytosol] | several | - | - | -
R_RIBFLVt2: Riboflavin transport in via proton symport | Riboflavin [extracellular space] -> Riboflavin [cytosol] | several | - | - | -
R_THMDt2: Thymidine transport in via proton symport | Thymidine [extracellular space] -> Thymidine [cytosol] | several | - | - | -